Phenylalanine metabolism in Psychrobacter sp.
Subsystem of Psychrobacter_sp__S7_bc06__testmultiplegenomes_RAST_fbamodel_SEED_model (TheMEMOLab/SalmonMicrobialGenomeAtlas_SMGA), a genome-scale metabolic model of Psychrobacter sp.. It holds 5 reactions and 13 genes.
The model file names no subsystems; reactions are grouped by the subsystem or pathway that their identifiers have in BiGG, VMH, KEGG or MetaCyc, so a group may be only a fragment of its pathway.

reaction | equation | compartment | EC | gene rule | PMID
acetaldehyde:NAD+ oxidoreductase (CoA-acetylating) | NAD + CoA + Acetaldehyde <=> NADH + Acetyl-CoA + H+ | cytosol_0 | 1.2.1.10 | Psychrobacter_sp._S7_bc06__testmultiplegenomes.RAST.CDS.1364 or Psychrobacter_sp._S7_bc06__testmultiplegenomes.RAST.CDS.1934 | -
L Phenylalanine tetrahydrobiopterin oxygen oxidoreductase 4 hydroxylating | O2 + L-Phenylalanine + Tetrahydrobiopterin => H2O + L-Tyrosine + Dihydrobiopterin | cytosol_0 | 1.14.16.1 | Psychrobacter_sp._S7_bc06__testmultiplegenomes.RAST.CDS.1227 | -
(S)-3-hydroxyacyl-CoA:NAD+ oxidoreductase | NAD + 4 H+ + (3S)-3-Hydroxyadipyl-CoA <=> NADH + 3-Oxoadipyl-CoA | cytosol_0 | 1.1.1.157, 1.1.1.35 | (Psychrobacter_sp._S7_bc06__testmultiplegenomes.RAST.CDS.1581 or Psychrobacter_sp._S7_bc06__testmultiplegenomes.RAST.CDS.2393) and Psychrobacter_sp._S7_bc06__testmultiplegenomes.RAST.CDS.1581 | -
L-Phenylalanine:2-oxoglutarate aminotransferase | 2-Oxoglutarate + L-Phenylalanine <=> L-Glutamate + Phenylpyruvate | cytosol_0 | 2.6.1.1, 2.6.1.5, 2.6.1.57 | Psychrobacter_sp._S7_bc06__testmultiplegenomes.RAST.CDS.1224 or (Psychrobacter_sp._S7_bc06__testmultiplegenomes.RAST.CDS.1755 or Psychrobacter_sp._S7_bc06__testmultiplegenomes.RAST.CDS.1756) or (Psychrobacter_sp._S7_bc06__testmultiplegenomes.RAST.CDS.1195 and Psychrobacter_sp._S7_bc06__testmultiplegenomes.RAST.CDS.2355) or (Psychrobacter_sp._S7_bc06__testmultiplegenomes.RAST.CDS.1768 or Psychrobacter_sp._S7_bc06__testmultiplegenomes.RAST.CDS.1072) | -
Phenylpyruvate:oxygen oxidoreductase (hydroxylating,decarboxylating) | O2 + Phenylpyruvate => CO2 + 2-Hydroxyphenylacetate | cytosol_0 | 1.13.11.27 | Psychrobacter_sp._S7_bc06__testmultiplegenomes.RAST.CDS.1226 | -